iCN718 strain model 470.1576: Intracellular demand
Organism: Acinetobacter baumannii strain 470.1576
8 reactions.

Boundary reactions, cytosol, leaves the system: L-Methionine; protein; RNA c; Cav c; Phospholipid c; Lipids c; Lps c; Biomass: total.